A KEGG organism pathway
Organism: Blastococcus montanus (Prokaryotes > Bacteria > Actinomycetota > Blastococcus)
Derived from the reference map by orthology, which does not show that the pathway is active here.
Only part of this genome's gene assignments is listed here.

Reaction sequence 1:
1. D-Fructose 6-phosphate => D-Glucosamine 6-phosphate. L-Glutamine + D-Fructose 6-phosphate <=> L-Glutamate + D-Glucosamine 6-phosphate (R00768, EC 2.6.1.16). Catalysed by glutamine---fructose-6-phosphate transaminase (isomerizing): glmS (ABDB74_17885).
2. D-Glucosamine 6-phosphate => alpha-D-Glucosamine 1-phosphate. alpha-D-Glucosamine 1-phosphate <=> D-Glucosamine 6-phosphate (R02060, EC 5.4.2.10). Catalysed by phosphoglucosamine mutase: glmM (ABDB74_17890).
3. alpha-D-Glucosamine 1-phosphate => N-Acetyl-alpha-D-glucosamine 1-phosphate. Acetyl-CoA + alpha-D-Glucosamine 1-phosphate <=> CoA + N-Acetyl-alpha-D-glucosamine 1-phosphate (R05332, EC 2.3.1.157). Catalysed by bifunctional UDP-N-acetylglucosamine pyrophosphorylase / glucosamine-1-phosphate N-acetyltransferase: glmU (ABDB74_03265).
4. N-Acetyl-alpha-D-glucosamine 1-phosphate => UDP-N-acetyl-alpha-D-glucosamine. UTP + N-Acetyl-alpha-D-glucosamine 1-phosphate <=> Diphosphate + UDP-N-acetyl-alpha-D-glucosamine (R00416, EC 2.7.7.23). Catalysed by bifunctional UDP-N-acetylglucosamine pyrophosphorylase / glucosamine-1-phosphate N-acetyltransferase: glmU.

Reaction sequence 2:
1. alpha-D-Glucose => alpha-D-Glucose 6-phosphate. Polyphosphate + alpha-D-Glucose <=> Polyphosphate + alpha-D-Glucose 6-phosphate (R02189, EC 2.7.1.63). Catalysed by polyphosphate glucokinase: ABDB74_13135.
2. alpha-D-Glucose 6-phosphate => D-Glucose 1-phosphate. D-Glucose 1-phosphate <=> alpha-D-Glucose 6-phosphate (R00959, EC 5.4.2.2). Catalysed by phosphoglucomutase: pgm (ABDB74_20365).
3. D-Glucose 1-phosphate => UDP-glucose. UTP + D-Glucose 1-phosphate <=> Diphosphate + UDP-glucose (R00289, EC 2.7.7.9). Catalysed by UTP--glucose-1-phosphate uridylyltransferase: galU (ABDB74_03155).

Reaction sequence 3 (genes listed for only part of it):
1. D-Glucose 1-phosphate => dTDP-glucose. dTTP + D-Glucose 1-phosphate <=> Diphosphate + dTDP-glucose (R02328, EC 2.7.7.24). Catalysed by glucose-1-phosphate thymidylyltransferase: rfbA (ABDB74_17215).
2. dTDP-glucose => dTDP-4-oxo-6-deoxy-D-glucose. dTDP-glucose <=> dTDP-4-oxo-6-deoxy-D-glucose + H2O (R06513, EC 4.2.1.46). Catalysed by dTDP-glucose 4,6-dehydratase: ABDB74_01850.
3. dTDP-4-oxo-6-deoxy-D-glucose => dTDP-4-dehydro-beta-L-rhamnose. Reaction R06514.
4. dTDP-4-dehydro-beta-L-rhamnose => dTDP-L-rhamnose. Reaction R02777.

Reaction sequence 4 (genes listed for only part of it):
1. D-Fructose 6-phosphate <=> D-Mannose 6-phosphate. D-Mannose 6-phosphate <=> D-Fructose 6-phosphate (R00772, EC 5.3.1.8). Catalysed by mannose-6-phosphate isomerase: manA (ABDB74_17150).
2. D-Mannose 6-phosphate <=> D-Mannose 1-phosphate (R01818, EC 5.4.2.8). Catalysed by phosphomannomutase: ABDB74_17485.
3. D-Mannose 1-phosphate => GDP-mannose. Reaction R00885.

Further reactions:
* D-glycero-beta-D-manno-Heptose 7-phosphate => D-glycero-beta-D-manno-Heptose 1,7-bisphosphate. ATP + D-glycero-beta-D-manno-Heptose 7-phosphate <=> ADP + D-glycero-beta-D-manno-Heptose 1,7-bisphosphate (R05646, EC 2.7.1.167). Catalysed by D-beta-D-heptose 7-phosphate kinase / D-beta-D-heptose 1-phosphate adenosyltransferase: rfaE2 (ABDB74_01835).
* D-glycero-beta-D-manno-Heptose 1-phosphate => ADP-D-glycero-beta-D-manno-heptose. ATP + D-glycero-beta-D-manno-Heptose 1-phosphate <=> Diphosphate + ADP-D-glycero-beta-D-manno-heptose (R05644, EC 2.7.7.70). Catalysed by D-beta-D-heptose 7-phosphate kinase / D-beta-D-heptose 1-phosphate adenosyltransferase: rfaE2.
* dTDP-3-methyl-4-oxo-2,6-dideoxy-D-glucose <=> dTDP-3-methyl-4-oxo-2,6-dideoxy-L-allose (R08934, EC 5.1.3.-). Catalysed by 5-epimerase: rfbC (ABDB74_16425).
* dTDP-4-oxo-2,6-dideoxy-D-allose <=> dTDP-4-oxo-2,6-dideoxy-L-mannose (R06433, EC 5.1.3.-). Catalysed by 5-epimerase: rfbC.
* dTDP-3-N,N-dimethylamino-2,3,6-trideoxy-4-keto-D-glucose <=> dTDP-3-N,N-dimethylamino-4-oxo-2,3,6-trideoxy-L-allose (R11046, EC 5.1.3.-). Catalysed by 5-epimerase: rfbC.
* alpha-D-Galactose => alpha-D-Galactose 1-phosphate. ATP + alpha-D-Galactose <=> ADP + alpha-D-Galactose 1-phosphate (R01092, EC 2.7.1.6). Catalysed by galactokinase: galK (ABDB74_10985).
* dTDP-3-amino-2,3,6-trideoxy-C-methyl-D-erythro-hexopyranos-4-ulose <=> dTDP-L-4-oxovancosamine (R06628, EC 5.1.3.-). Catalysed by 5-epimerase: rfbC.
* dTDP-3-amino-2,3,6-trideoxy-4-keto-D-glucose <=> dTDP-3-amino-4-oxo-2,3,6-trideoxy-L-allose (R11138). Catalysed by 5-epimerase: rfbC.
* D-Glucose 1-phosphate => ADP-glucose. ATP + D-Glucose 1-phosphate <=> Diphosphate + ADP-glucose (R00948, EC 2.7.7.27). Catalysed by glucose-1-phosphate adenylyltransferase: glgC (ABDB74_04300).
* D-Fructose => D-Fructose 6-phosphate. ATP + D-Fructose <=> ADP + D-Fructose 6-phosphate (R00760, EC 2.7.1.4). Catalysed by fructokinase: ABDB74_14805.

The pathway described above: Biosynthesis of nucleotide sugars - Blastococcus montanus
KEGG pathway bmon01250
Class: Pathway map

Modules complete in this genome:
* UDP-Glc biosynthesis, Glc => UDP-Glc (M00549)
* UDP-Gal biosynthesis, Gal => UDP-Gal (M00554)
* dTDP-L-Rha biosynthesis, Glc-1P => dTDP-L-Rha (M00793)
* UDP-GlcNAc biosynthesis, prokaryotes, Fru-6P => UDP-GlcNAc (M00909)
* UDP-MurNAc biosynthesis, Fru-6P => UDP-MurNAc (M00995)
* GDP-Man biosynthesis, Fru-6P => GDP-Man (M01000)
